Mycobacterium tuberculosis H37Rv (matthiaskoenig/cy3sbml): Biotin Metabolism
Organism: Mycobacterium tuberculosis H37Rv
6 reactions and 6 genes.

reaction | equation | compartment | EC | gene rule | PMID
Dethiobiotin synthase | ATP + CO2 + 7,8-Diaminononanoate <=> ADP + Dethiobiotin + 3 H+ + Phosphate | cytosol | 6.3.3.3 | bioD [Rv1570] | -
Biotin synthase | Dethiobiotin + 2 Sulfur <=> Biotin + Hydrogen sulfide | cytosol | 2.8.1.6 | bioB [Rv1589] | -
Biotin synthase (ala-L producing) | L-Cysteine + Dethiobiotin <=> L-Alanine + Biotin + 2 H+ | cytosol | - | bioB [Rv1589] | -
8-amino-7-oxononanoate synthase | L-Alanine + H+ + Pimeloyl-CoA <=> 8-Amino-7-oxononanoate + CO2 + CoA | cytosol | 2.3.1.47 | bioF1 [Rv1569] or bioF2 [Rv0032] | -
Adenosylmethionine-8-amino-7-oxononanoate transaminase | 8-Amino-7-oxononanoate + S-Adenosyl-L-methionine <=> S-Adenosyl-4-methylthio-2-oxobutanoate + 7,8-Diaminononanoate | cytosol | 2.6.1.62 | bioA [Rv1568] | -
Biotin acetyl CoA carboxylase ligase | ATP + Biotin + H+ => Biotinyl 5 AMP + Diphosphate | cytosol | 6.2.1.11, 6.3.4.10, 6.3.4.11 | birA [Rv3279c] | -

Genes: bioD, bioB, birA, bioF1, bioF2, bioA